Reactions with no subsystem in Komagataella phaffii GS115
Subsystem of P. pastoris model iMT1026 v3 (Ampholyt/ppa-yli-comparison), a genome-scale metabolic model of Komagataella phaffii GS115. It holds 20 reactions and 15 genes.

1. Acetyl-CoA:alcohol O-acetyltransferase (ACOHT), EC 2.3.1.84
   Acetyl-CoA + Ethanol -> CoA + ethylacetate  (cytosol)

2. Alcohol Acetyltransferase (2-methylbutanol) (AC2MBTOHT)
   Acetyl-CoA + 2-methyl-1-butanol -> CoA + 2-methylbutyl acetate  (cytosol)

3. Alcohol Acetyltransferase (Phenylethanol alcohol) (AC2PHETOHT)
   Acetyl-CoA + 2-Phenylethanol -> CoA + Phenethyl acetate  (cytosol)

4. Isoamyl acetate-hydrolyzing esterase (ACIAMOHT)
   Acetyl-CoA + Isoamyl alcohol -> CoA + Isoamyl acetate  (cytosol)

5. Isobutyl acetate-hydrolyzing esterase (ACIBUTOHT)
   Acetyl-CoA + Isobutyl alcohol -> CoA + isobutyl acetate  (cytosol)

6. Pectin hydrolase (PECTH)
   H2O + Pectin -> D-Galacturonate  (extracellular space)

7. hydrogen peroxide reductase (thioredoxin) (THIORDXi), EC 1.11.1.15, 1.11.1.16
   H2O2 + Reduced thioredoxin -> 2 H2O + Oxidized thioredoxin  (cytosol)
   Genes: PAS_chr2-2_0220 or PAS_chr4_0284

8. trans-aconitate 3-methyltransferase (ACON3MT), EC 2.1.1.145
   S-Adenosyl-L-methionine + trans-Aconitate -> S-Adenosyl-L-homocysteine + E-3-carboxyl-2-pentenedioate 5-methyl ester  (cytosol)
   Genes: PAS_chr3_0330

9. 2-deoxyglucose-6-phosphatase (2DOXG6PP), EC 3.1.3.68
   H2O + 2-Deoxy-D-glucose 6-phosphate -> Phosphate + 2-Deoxy-D-glucose  (cytosol)
   Genes: PAS_chr2-1_0016

10. hydrogen peroxide reductase (thioredoxin), mitochondrial (THIORDXm), EC 1.11.1.15, 1.11.1.16
   H2O2 + Reduced thioredoxin <-> 2 H2O + Oxidized thioredoxin  (mitochondria)
   Genes: PAS_chr4_0284 or PAS_chr3_0906

11. Thioredoxin, nuclear, irreversible (THIORDXni), EC 1.11.1.15, 1.11.1.16
   Reduced thioredoxin + H2O2 -> 2 H2O + Oxidized thioredoxin  (nucleus)
   Genes: PAS_chr4_0284 or PAS_chr1-1_0155

12. hydrogen peroxide reductase (thioredoxin), peroxisomal (THIORDXp), EC 1.11.1.15, 1.11.1.16
   H2O2 + Reduced thioredoxin <-> 2 H2O + Oxidized thioredoxin  (peroxisome)
   Genes: PAS_chr4_0284 or PAS_chr1-4_0659

13. Electron transfer flavoprotein-ubiquinone oxidoreductase (ETFQO), EC 1.5.5.1
   Ubiquinone-6 + Reduced electron-transferring flavoprotein <-> Ubiquinol-6 + Electron-transferring flavoprotein  (mitochondria)
   Genes: PAS_chr1-4_0058

14. L-ascorbate:oxygen oxidoreductase (FEROc), EC 1.16.3.1
   4 H+ + Oxygen + 4 Fe2+ -> 2 H2O + 4 Fe3+  (cytosol)
   Genes: PAS_chr2-1_0787 or Q9C1Z1_PICPA

15. frdo (FRDO), EC 1.18.1.2
   H+ + 2 Reduced ferredoxin + NADP <-> 2 Oxidized ferredoxin + NADPH  (cytosol)
   Genes: PAS_chr3_0058

16. nitric oxide dioxygenase (NODOx), EC 1.14.12.17
   2 Oxygen + NADH + 2 Nitric oxide <-> H+ + NAD+ + 2 Nitrate  (cytosol)
   Genes: PAS_chr1-4_0188

17. hypotaurine:NAD+ oxidoreductase (HYPTAURDH), EC 1.8.1.3
   H2O + NAD+ + Hypotaurine -> H+ + NADH + Taurine  (cytosol)

18. 3-Oxo-5alpha-steroid:(acceptor) delta4-oxidoreductase (3OASTO), EC 1.3.99.5
   NAD+ + 3-Oxo-5alpha-steroid <-> H+ + NADH + 3-Oxo-delta4-steroid  (cytosol)
   Genes: PAS_chr1-4_0673

19. 4-Nitrophenyl phosphate phosphohydrolase (4NPHPP), EC 3.1.3.41
   H2O + 4-Nitrophenyl phosphate -> H+ + Phosphate + 4-Nitrophenol  (cytosol)
   Genes: PAS_chr2-2_0034

20. 3-Mercaptopyruvate:cyanide sulfurtransferase (MCPSULT), EC 2.8.1.2
   H+ + Sulfite + Mercaptopyruvate -> Pyruvate + Thiosulfate  (cytosol)
   Genes: PAS_chr2-1_0698